Transport in Flavonifractor sp. An10 (metagenomic species pangenome msp_0276)
Subsystem of Gut microbiome atlas model msp_0276, a genome-scale metabolic model of Flavonifractor sp. An10 (metagenomic species pangenome msp_0276). It holds 148 reactions.
The model file names no subsystems; reactions are grouped by the subsystem or pathway that their identifiers have in BiGG, VMH, KEGG or MetaCyc, so a group may be only a fragment of its pathway.

1. t_Cl
   Cl- [boundary] ⇌ Cl- [cytosol]

2. t_Sulfate
   Sulfate [boundary] ⇌ Sulfate [cytosol]

3. t_Cu2+
   Cu2+ [boundary] ⇌ Cu2+ [cytosol]

4. t_Mg
   Mg [boundary] ⇌ Mg [cytosol]

5. t_Ca2+
   Ca2+ [boundary] ⇌ Ca2+ [cytosol]

6. t_NH3
   NH3 [boundary] ⇌ NH3 [cytosol]

7. t_H2O
   H2O [boundary] ⇌ H2O [cytosol]

8. t_Biomass
   Biomass [boundary] ⇌ Biomass [cytosol]

9. t_Butyrate
   Butyrate [boundary] ⇌ Butyrate [cytosol]

10. t_D-Lactate
   D-Lactate [boundary] ⇌ D-Lactate [cytosol]

11. t_Ethanol
   Ethanol [boundary] ⇌ Ethanol [cytosol]

12. t_Formate
   Formate [boundary] ⇌ Formate [cytosol]

13. t_H2
   H2 [boundary] ⇌ H2 [cytosol]

14. t_L-Lactate
   L-Lactate [boundary] ⇌ L-Lactate [cytosol]

15. t_Phosphate
   Phosphate [boundary] ⇌ Phosphate [cytosol]

16. t_Propionate
   Propionate [boundary] ⇌ Propionate [cytosol]

17. t_O2
   O2 [boundary] ⇌ O2 [cytosol]

18. t_D-Glucose
   D-Glucose [boundary] ⇌ D-Glucose [cytosol]

19. t_CO2
   CO2 [boundary] ⇌ CO2 [cytosol]

20. t_Acetate
   Acetate [boundary] ⇌ Acetate [cytosol]

21. t_Succinate
   Succinate [boundary] ⇌ Succinate [cytosol]

22. t_(S,S)-2,3-Butanediol
   (S,S)-2,3-Butanediol [boundary] ⇌ (S,S)-2,3-Butanediol [cytosol]

23. t_H2S
   H2S [boundary] ⇌ H2S [cytosol]

24. t_Fe2
   Fe2+ [boundary] ⇌ Fe2+ [cytosol]

25. t_fe3
   fe3 [boundary] ⇌ fe3 [cytosol]

26. t_Acetaldehyde
   Acetaldehyde [boundary] ⇌ Acetaldehyde [cytosol]

27. t_Adenosine
   Adenosine [boundary] ⇌ Adenosine [cytosol]

28. t_AMP
   AMP [boundary] ⇌ AMP [cytosol]

29. t_Amylotriose
   Amylotriose [boundary] ⇌ Amylotriose [cytosol]

30. t_BIOT
   BIOT [boundary] ⇌ BIOT [cytosol]

31. t_Choline
   Choline [boundary] ⇌ Choline [cytosol]

32. t_Cytidine
   Cytidine [boundary] ⇌ Cytidine [cytosol]

33. t_Cytosine
   Cytosine [boundary] ⇌ Cytosine [cytosol]

34. t_DAlanine
   D-Alanine [boundary] ⇌ D-Alanine [cytosol]

35. t_Deoxyadenosine
   Deoxyadenosine [boundary] ⇌ Deoxyadenosine [cytosol]

36. t_Deoxycytidine
   Deoxycytidine [boundary] ⇌ Deoxycytidine [cytosol]

37. t_Deoxyguanosine
   Deoxyguanosine [boundary] ⇌ Deoxyguanosine [cytosol]

38. t_Deoxyinosine
   Deoxyinosine [boundary] ⇌ Deoxyinosine [cytosol]

39. t_Deoxyuridine
   Deoxyuridine [boundary] ⇌ Deoxyuridine [cytosol]

40. t_DRibose
   D-Ribose [boundary] ⇌ D-Ribose [cytosol]

41. t_DSerine
   D-Serine [boundary] ⇌ D-Serine [cytosol]

42. t_GLUM
   GLUM [boundary] ⇌ GLUM [cytosol]

43. t_Glycerol
   Glycerol [boundary] ⇌ Glycerol [cytosol]

44. t_GSH
   GSH [boundary] ⇌ GSH [cytosol]

45. t_Guanine
   Guanine [boundary] ⇌ Guanine [cytosol]

46. t_H2S2O3
   H2S2O3 [boundary] ⇌ H2S2O3 [cytosol]

47. t_Heme
   Heme [boundary] ⇌ Heme [cytosol]

48. t_Homocysteine
   Homocysteine [boundary] ⇌ Homocysteine [cytosol]

49. t_HYXN
   HYXN [boundary] ⇌ HYXN [cytosol]

50. t_Inosine
   Inosine [boundary] ⇌ Inosine [cytosol]

51. t_LAlanine
   L-Alanine [boundary] ⇌ L-Alanine [cytosol]

52. t_LArginine
   L-Arginine [boundary] ⇌ L-Arginine [cytosol]

53. t_LAsparagine
   L-Asparagine [boundary] ⇌ L-Asparagine [cytosol]

54. t_LAspartate
   L-Aspartate [boundary] ⇌ L-Aspartate [cytosol]

55. t_LCysteine
   L-Cysteine [boundary] ⇌ L-Cysteine [cytosol]

56. t_LGlutamate
   L-Glutamate [boundary] ⇌ L-Glutamate [cytosol]

57. t_LGlutamine
   L-Glutamine [boundary] ⇌ L-Glutamine [cytosol]

58. t_LHistidine
   L-Histidine [boundary] ⇌ L-Histidine [cytosol]

59. t_LInositol
   L-Inositol [boundary] ⇌ L-Inositol [cytosol]

60. t_LIsoleucine
   L-Isoleucine [boundary] ⇌ L-Isoleucine [cytosol]

61. t_LLeucine
   L-Leucine [boundary] ⇌ L-Leucine [cytosol]

62. t_LLysine
   L-Lysine [boundary] ⇌ L-Lysine [cytosol]

63. t_LMethionine
   L-Methionine [boundary] ⇌ L-Methionine [cytosol]

64. t_LPhenylalanine
   L-Phenylalanine [boundary] ⇌ L-Phenylalanine [cytosol]

65. t_LThreonine
   L-Threonine [boundary] ⇌ L-Threonine [cytosol]

66. t_LTryptophan
   L-Tryptophan [boundary] ⇌ L-Tryptophan [cytosol]

67. t_LTyrosine
   L-Tyrosine [boundary] ⇌ L-Tyrosine [cytosol]

68. t_LValine
   L-Valine [boundary] ⇌ L-Valine [cytosol]

69. t_Maltose
   Maltose [boundary] ⇌ Maltose [cytosol]

70. t_Niacin
   Niacin [boundary] ⇌ Niacin [cytosol]

71. t_Ornithine
   Ornithine [boundary] ⇌ Ornithine [cytosol]

72. t_PPi
   PPi [boundary] ⇌ PPi [cytosol]

73. t_Pyridoxol
   Pyridoxol [boundary] ⇌ Pyridoxol [cytosol]

74. t_XAN
   XAN [boundary] ⇌ XAN [cytosol]

75. t_5Deoxyadenosine
   5'-Deoxyadenosine [boundary] ⇌ 5'-Deoxyadenosine [cytosol]

76. t_Acetoacetate
   Acetoacetate [boundary] ⇌ Acetoacetate [cytosol]

77. t_Calomide
   Calomide [boundary] ⇌ Calomide [cytosol]

78. t_Cbl
   Cbl [boundary] ⇌ Cbl [cytosol]

79. t_Citrate
   Citrate [boundary] ⇌ Citrate [cytosol]

80. t_CysGly
   Cys-Gly [boundary] ⇌ Cys-Gly [cytosol]

81. t_Glycine
   Glycine [boundary] ⇌ Glycine [cytosol]

82. t_LProline
   L-Proline [boundary] ⇌ L-Proline [cytosol]

83. t_Maltohexaose
   Maltohexaose [boundary] ⇌ Maltohexaose [cytosol]

84. t_Methanol
   Methanol [boundary] ⇌ Methanol [cytosol]

85. t_NAcetylDglucosamine
   N-Acetyl-D-glucosamine [boundary] ⇌ N-Acetyl-D-glucosamine [cytosol]

86. t_PM
   PM [boundary] ⇌ PM [cytosol]

87. t_Putrescine
   Putrescine [boundary] ⇌ Putrescine [cytosol]

88. t_Pyridoxal
   Pyridoxal [boundary] ⇌ Pyridoxal [cytosol]

89. t_Riboflavin
   Riboflavin [boundary] ⇌ Riboflavin [cytosol]

90. t_Spermidine
   Spermidine [boundary] ⇌ Spermidine [cytosol]

91. t_Sucrose
   Sucrose [boundary] ⇌ Sucrose [cytosol]

92. t_Taurine
   Taurine [boundary] ⇌ Taurine [cytosol]

93. t_Thiamin
   Thiamin [boundary] ⇌ Thiamin [cytosol]

94. t_TRHL
   TRHL [boundary] ⇌ TRHL [cytosol]

95. t_Uracil
   Uracil [boundary] ⇌ Uracil [cytosol]

96. t_Uridine
   Uridine [boundary] ⇌ Uridine [cytosol]

97. t_Mn2+
   Mn2+ [boundary] ⇌ Mn2+ [cytosol]

98. t_Formaldehyde
   Formaldehyde [boundary] ⇌ Formaldehyde [cytosol]

99. t_Fumarate
   Fumarate [boundary] ⇌ Fumarate [cytosol]

100. t_Oxidized glutathione
   Oxidized glutathione [boundary] ⇌ Oxidized glutathione [cytosol]

101. t_Adenine
   Adenine [boundary] ⇌ Adenine [cytosol]

102. t_Nicotinamide
   Nicotinamide [boundary] ⇌ Nicotinamide [cytosol]

103. t_Co2+
   Co2+ [boundary] ⇌ Co2+ [cytosol]

104. t_D-Glutamate
   D-Glutamate [boundary] ⇌ D-Glutamate [cytosol]

105. t_Chorismate
   Chorismate [boundary] ⇌ Chorismate [cytosol]

106. t_Folate
   Folate [boundary] ⇌ Folate [cytosol]

107. t_N-Acetyl-D-mannosamine
   N-Acetyl-D-mannosamine [boundary] ⇌ N-Acetyl-D-mannosamine [cytosol]

108. t_Siroheme
   Siroheme [boundary] ⇌ Siroheme [cytosol]

109. t_Menaquinone 7
   Menaquinone 7 [boundary] ⇌ Menaquinone 7 [cytosol]

110. NADH dehydrogenase (menaquinone-7 & 4 protons) (rxn13727), EC 1.6.5.3
   NADH [cytosol] + 5 H+ [cytosol] + Menaquinone 7 [cytosol] → NAD [cytosol] + mql7 [cytosol] + 4 H+ [extracellularC]

111. NADH dehydrogenase (Menaquinone 7 & 2 protons) (rxn12665)
   NADH [cytosol] + 3 H+ [cytosol] + Menaquinone 7 [cytosol] → NAD [cytosol] + mql7 [cytosol] + 2 H+ [extracellularC]

112. t_2-Demethylmenaquinone 8
   2-Demethylmenaquinone 8 [boundary] ⇌ 2-Demethylmenaquinone 8 [cytosol]

113. NADH dehydrogenase (demethylmenaquinone-8 & 3 protons) (periplasm) (rxn08974), EC 1.6.5.3
   NADH [cytosol] + 2-Demethylmenaquinone 8 [cytosol] + H+ [extracellularC] → NAD [cytosol] + 2-Demethylmenaquinol 8 [cytosol]

114. NADH dehydrogenase (demethylmenaquinone-8 & 2.8 protons) (rxn10124), EC 1.6.5.3
   NADH [cytosol] + 3.8 H+ [cytosol] + 2-Demethylmenaquinone 8 [cytosol] → NAD [cytosol] + 2-Demethylmenaquinol 8 [cytosol] + 2.8 H+ [extracellularC]

115. t_Menaquinone 8
   Menaquinone 8 [boundary] ⇌ Menaquinone 8 [cytosol]

116. NADH dehydrogenase (menaquinone-8 & 3 protons) (periplasm) (rxn08973), EC 1.6.5.3
   NADH [cytosol] + 4 H+ [cytosol] + Menaquinone 8 [cytosol] → NAD [cytosol] + Menaquinol 8 [cytosol] + 3 H+ [extracellularC]

117. NADH dehydrogenase (menaquinone-8 & 2 protons) (rxn10123), EC 1.6.5.3
   NADH [cytosol] + 3 H+ [cytosol] + Menaquinone 8 [cytosol] → NAD [cytosol] + Menaquinol 8 [cytosol] + 2 H+ [extracellularC]

118. t_Ubiquinone-8
   Ubiquinone-8 [boundary] ⇌ Ubiquinone-8 [cytosol]

119. t_2-Oxobutyrate
   2-Oxobutyrate [boundary] ⇌ 2-Oxobutyrate [cytosol]

120. t_3MOP
   3MOP [boundary] ⇌ 3MOP [cytosol]

121. t_Neu5Ac
   Neu5Ac [boundary] ⇌ Neu5Ac [cytosol]

122. t_Glycerol-3-phosphate
   Glycerol-3-phosphate [boundary] ⇌ Glycerol-3-phosphate [cytosol]

123. t_H+
   H+ [boundary] ⇌ H+ [cytosol]

124. t_indol
   indol [boundary] ⇌ indol [cytosol]

125. t_Nicotinamide ribonucleotide
   Nicotinamide ribonucleotide [boundary] ⇌ Nicotinamide ribonucleotide [cytosol]

126. t_PAN
   PAN [boundary] ⇌ PAN [cytosol]

127. t_Pyridoxal phosphate
   Pyridoxal phosphate [boundary] ⇌ Pyridoxal phosphate [cytosol]

128. t_Zn2+
   Zn2+ [boundary] ⇌ Zn2+ [cytosol]

129. t_1,2-Diacyl-sn-glycerol dioctadecanoyl
   1,2-Diacyl-sn-glycerol dioctadecanoyl [boundary] ⇌ 1,2-Diacyl-sn-glycerol dioctadecanoyl [cytosol]

130. t_meso-2,6-Diaminopimelate
   meso-2,6-Diaminopimelate [boundary] ⇌ meso-2,6-Diaminopimelate [cytosol]

131. t_L-Serine
   L-Serine [boundary] ⇌ L-Serine [cytosol]

132. t_D-Fructose
   D-Fructose [boundary] ⇌ D-Fructose [cytosol]

133. t_Oxalate
   Oxalate [boundary] ⇌ Oxalate [cytosol]

134. t_beta D-Galactose
   beta D-Galactose [boundary] ⇌ beta D-Galactose [cytosol]

135. t_L-Fucose
   L-Fucose [boundary] ⇌ L-Fucose [cytosol]

136. t_Starch
   Starch [boundary] ⇌ Starch [cytosol]

137. t_octanoate
   octanoate [boundary] ⇌ octanoate [cytosol]

138. t_Melibiose
   Melibiose [boundary] ⇌ Melibiose [cytosol]

139. t_Amylose
   Amylose [boundary] ⇌ Amylose [cytosol]

140. t_Raffinose_Melitose
   Melitose [boundary] ⇌ Melitose [cytosol]

141. t_Isovaleric_acid
   Isovaleric acid [boundary] ⇌ Isovaleric acid [cytosol]

142. t_H2O2
   H2O2 [boundary] ⇌ H2O2 [cytosol]

143. NADH dehydrogenase (ubiquinone-8 & 3 protons) (periplasm) (rxn08972), EC 1.6.5.3
   NADH [cytosol] + 4 H+ [cytosol] + Ubiquinone-8 [cytosol] → NAD [cytosol] + Ubiquinol-8 [cytosol] + 3 H+ [extracellularC]

144. NADH:ubiquinone oxidoreductase (rxn06111), EC 1.6.5.3, 1.6.99.3
   QH2 [cytosol] → Q [cytosol] + 2 H+ [extracellularC]

145. NADH dehydrogenase (ubiquinone-8 & 4 protons) (rxn13726), EC 1.6.5.3
   NADH [cytosol] + 5 H+ [cytosol] + Ubiquinone-8 [cytosol] → NAD [cytosol] + Ubiquinol-8 [cytosol] + 4 H+ [extracellularC]

146. NADH dehydrogenase (methylmenaquinone-7 & 4 protons) (rxn13729), EC 1.6.5.3
   NADH [cytosol] + 5 H+ [cytosol] + methylmenaquinone 7 [cytosol] → NAD [cytosol] + methymenaquinol 7 [cytosol] + 4 H+ [extracellularC]

147. NADH dehydrogenase (ubiquinone-8 & 3.5 protons) (rxn10122), EC 1.6.5.3
   NADH [cytosol] + 4.5 H+ [cytosol] + Ubiquinone-8 [cytosol] → NAD [cytosol] + Ubiquinol-8 [cytosol] + 3.5 H+ [extracellularC]

148. t_Sulfite
   Sulfite [boundary] ⇌ Sulfite [cytosol]